Lipoic acid metabolism - Rickettsia bellii OSU 85-389
KEGG pathway rbo00785
Organism: Rickettsia bellii OSU 85-389 (Prokaryotes > Bacteria > Alphaproteobacteria > Rickettsia)
Derived from the reference map by orthology, which does not show that the pathway is active here.
Class: Metabolism > Metabolism of cofactors and vitamins

[Pyruvate oxidation, pyruvate => acetyl-CoA (module M00307, complete in this genome)]
1) Pyruvate + Thiamin diphosphate => 2-(alpha-Hydroxyethyl)thiamine diphosphate. Pyruvate + Thiamin diphosphate <=> 2-(alpha-Hydroxyethyl)thiamine diphosphate + CO2 (R00014, EC 1.2.4.1). Catalysed by pyruvate dehydrogenase E1 component subunit alpha: A1I_06505; pyruvate dehydrogenase E1 component subunit beta: A1I_06500.
2) 2-(alpha-Hydroxyethyl)thiamine diphosphate + Enzyme N6-(lipoyl)lysine <=> [Dihydrolipoyllysine-residue acetyltransferase] S-acetyldihydrolipoyllysine + Thiamin diphosphate (R03270, EC 1.2.4.1). Catalysed by pyruvate dehydrogenase E1 component subunit alpha: A1I_06505; pyruvate dehydrogenase E1 component subunit beta: A1I_06500.
3) [Dihydrolipoyllysine-residue acetyltransferase] S-acetyldihydrolipoyllysine => Acetyl-CoA + Enzyme N6-(dihydrolipoyl)lysine. Acetyl-CoA + Enzyme N6-(dihydrolipoyl)lysine <=> CoA + [Dihydrolipoyllysine-residue acetyltransferase] S-acetyldihydrolipoyllysine (R02569, EC 2.3.1.12). Catalysed by pyruvate dehydrogenase E2 component (dihydrolipoyllysine-residue acetyltransferase): A1I_06305.
  Alternative to steps 1-3: Pyruvate => Acetyl-CoA. Pyruvate + CoA + NAD+ <=> Acetyl-CoA + CO2 + NADH + H+ (R00209, EC 1.2.1.104). Catalysed by pyruvate dehydrogenase E1 component subunit alpha: A1I_06505; pyruvate dehydrogenase E1 component subunit beta: A1I_06500; dihydrolipoyl dehydrogenase: A1I_03305, A1I_07480; pyruvate dehydrogenase E2 component (dihydrolipoyllysine-residue acetyltransferase): A1I_06305.
4) Enzyme N6-(dihydrolipoyl)lysine <=> Enzyme N6-(lipoyl)lysine. Enzyme N6-(dihydrolipoyl)lysine + NAD+ <=> Enzyme N6-(lipoyl)lysine + NADH + H+ (R07618, EC 1.8.1.4). Catalysed by dihydrolipoyl dehydrogenase: A1I_03305, A1I_07480.

[Lipoic acid biosynthesis, plants and bacteria, octanoyl-ACP => dihydrolipoyl-E2/H (module M00881, complete in this genome)]
1) Octanoyl-[acp] => [Lipoyl-carrier protein E2]-N6-octanoyl-L-lysine. Octanoyl-[acp] + Lipoyl-carrier protein E2 <=> [Lipoyl-carrier protein E2]-N6-octanoyl-L-lysine + Acyl-carrier protein (R12427, EC 2.3.1.181). Catalysed by lipoyl(octanoyl) transferase: lipB (A1I_00640).
2) [Lipoyl-carrier protein E2]-N6-octanoyl-L-lysine => Enzyme N6-(dihydrolipoyl)lysine. [Lipoyl-carrier protein E2]-N6-octanoyl-L-lysine + [Fe-S] cluster scaffold protein carrying a [4Fe-4S]2+ cluster + 2 S-Adenosyl-L-methionine + 2 Reduced [2Fe-2S] ferredoxin + 8 H+ <=> Enzyme N6-(dihydrolipoyl)lysine + [Fe-S] cluster scaffold protein + 2 Hydrogen sulfide + 4 Fe2+ + 2 L-Methionine + 2 5'-Deoxyadenosine + 2 Oxidized [2Fe-2S] ferredoxin (R12423, EC 2.8.1.8). Catalysed by lipoyl synthase: A1I_00315.
3) From the substrate of step 1: Octanoyl-[acp] => [Glycine cleavage system H]-N6-octanoyl-L-lysine. Octanoyl-[acp] + Glycine cleavage system H <=> [Glycine cleavage system H]-N6-octanoyl-L-lysine + Acyl-carrier protein (R12428, EC 2.3.1.181). Catalysed by lipoyl(octanoyl) transferase: lipB.
4) [Glycine cleavage system H]-N6-octanoyl-L-lysine => Dihydrolipoylprotein. [Glycine cleavage system H]-N6-octanoyl-L-lysine + [Fe-S] cluster scaffold protein carrying a [4Fe-4S]2+ cluster + 2 S-Adenosyl-L-methionine + 2 Reduced [2Fe-2S] ferredoxin + 8 H+ <=> Dihydrolipoylprotein + [Fe-S] cluster scaffold protein + 2 Hydrogen sulfide + 4 Fe2+ + 2 L-Methionine + 2 5'-Deoxyadenosine + 2 Oxidized [2Fe-2S] ferredoxin (R12424, EC 2.8.1.8). Catalysed by lipoyl synthase: A1I_00315.

[Further reactions]
  Dihydrolipoylprotein <=> Lipoylprotein. Dihydrolipoylprotein + NAD+ <=> Lipoylprotein + NADH + H+ (R03815, EC 1.8.1.4). Catalysed by dihydrolipoyl dehydrogenase: A1I_03305, A1I_07480.
  2-Oxoglutarate + Thiamin diphosphate => 3-Carboxy-1-hydroxypropyl-ThPP. 2-Oxoglutarate + Thiamin diphosphate <=> 3-Carboxy-1-hydroxypropyl-ThPP + CO2 (R00621, EC 1.2.4.2). Catalysed by 2-oxoglutarate dehydrogenase E1 component: kgd (A1I_01830).
  3-Carboxy-1-hydroxypropyl-ThPP + Enzyme N6-(lipoyl)lysine <=> [Dihydrolipoyllysine-residue succinyltransferase] S-succinyldihydrolipoyllysine + Thiamin diphosphate (R03316, EC 1.2.4.2). Catalysed by 2-oxoglutarate dehydrogenase E1 component: kgd.
  [Dihydrolipoyllysine-residue succinyltransferase] S-glutaryldihydrolipoyllysine => Enzyme N6-(dihydrolipoyl)lysine + Glutaryl-CoA. Glutaryl-CoA + Enzyme N6-(dihydrolipoyl)lysine <=> CoA + [Dihydrolipoyllysine-residue succinyltransferase] S-glutaryldihydrolipoyllysine (R02571, EC 2.3.1.61). Catalysed by 2-oxoglutarate dehydrogenase E2 component (dihydrolipoamide succinyltransferase): A1I_01835.
  [Dihydrolipoyllysine-residue succinyltransferase] S-succinyldihydrolipoyllysine => Succinyl-CoA + Enzyme N6-(dihydrolipoyl)lysine. Succinyl-CoA + Enzyme N6-(dihydrolipoyl)lysine <=> CoA + [Dihydrolipoyllysine-residue succinyltransferase] S-succinyldihydrolipoyllysine (R02570, EC 2.3.1.61). Catalysed by 2-oxoglutarate dehydrogenase E2 component (dihydrolipoamide succinyltransferase): A1I_01835.

[Modules complete in this genome]
  Pyruvate oxidation, pyruvate => acetyl-CoA (M00307)
  Lipoic acid biosynthesis, plants and bacteria, octanoyl-ACP => dihydrolipoyl-E2/H (M00881)
